One subsystem of AGORA2 Staphylococcus aureus M1367, a genome-scale metabolic model of Staphylococcus aureus M1367, version 2.01: 190 reactions and 148 genes (part 1 of 2).

- 2-Oxobutanoate [extracellular space] + H+ [extracellular space] ⇌ 2-Oxobutanoate [cytosol] + H+ [cytosol]. 2-Oxobutanoate transport via proton symport, reversible, no gene assigned.
- Acetaldehyde [extracellular space] ⇌ Acetaldehyde [cytosol]. Acetaldehyde Reversible Transport, no gene assigned.
- N-acetyl-D-glucosamine [extracellular space] + Phosphoenolpyruvate [cytosol] → N-acetyl-D-glucosamine 6-phosphate(2-) [cytosol] + Pyruvate [cytosol]. N-Acetyl-D-glucosamine transport via PEP:Pyr PTS (EC 2.7.1.69), encoded by unknown gene and (U7Y_RS16470 or U7Y_RS10235) and (U7Y_RS16470 or U7Y_RS10235) and U7Y_RS06775.
- N-acetylneuraminate [extracellular space] + ATP [cytosol] + H2O [cytosol] → N-acetylneuraminate [cytosol] + ADP [cytosol] + H+ [cytosol] + phosphate [cytosol]. N-acetylneuraminic acid uptake via ABC transporter, no gene assigned.
- (R)-Acetoin [extracellular space] ⇌ (R)-Acetoin [cytosol]. R acetoin diffusion, no gene assigned.
- Acetate [extracellular space] ⇌ Acetate [cytosol]. acetate transporter, no gene assigned.
- Adenosine [extracellular space] + H+ [extracellular space] ⇌ Adenosine [cytosol] + H+ [cytosol]. Adenosine Transport Cnt3, encoded by U7Y_RS04135.
- 2-Oxoglutarate [extracellular space] + H+ [extracellular space] ⇌ 2-Oxoglutarate [cytosol] + H+ [cytosol]. 2-oxoglutarate reversible transport via symport, encoded by U7Y_RS15150.
- L-alanyl-L-aspartate [extracellular space] + ATP [cytosol] + H2O [cytosol] → ADP [cytosol] + L-alanyl-L-aspartate [cytosol] + H+ [cytosol] + phosphate [cytosol]. L-alanyl-L-aspartate transport via ABC system, encoded by (U7Y_RS06315 or U7Y_RS06335) or (U7Y_RS06305 or U7Y_RS06345) or (U7Y_RS06310 or U7Y_RS06330) or U7Y_RS14030 or (U7Y_RS16330 or U7Y_RS06320 or U7Y_RS06325).
- L-alanyl-L-glutamine [extracellular space] + ATP [cytosol] + H2O [cytosol] → ADP [cytosol] + L-alanyl-L-glutamine [cytosol] + H+ [cytosol] + phosphate [cytosol]. L-alanyl-L-glutamine transport via ABC system, encoded by (U7Y_RS06315 or U7Y_RS06335) or (U7Y_RS06305 or U7Y_RS06345) or (U7Y_RS06310 or U7Y_RS06330) or U7Y_RS14030 or (U7Y_RS06325 or U7Y_RS16330 or U7Y_RS06320).
- L-alanyl-L-glutamate [extracellular space] + ATP [cytosol] + H2O [cytosol] → ADP [cytosol] + L-alanyl-L-glutamate [cytosol] + H+ [cytosol] + phosphate [cytosol]. L-alanyl-L-glutamate transport via ABC system, encoded by (U7Y_RS06335 or U7Y_RS06315) or (U7Y_RS06345 or U7Y_RS06305) or (U7Y_RS06330 or U7Y_RS06310) or U7Y_RS14030 or (U7Y_RS06325 or U7Y_RS06320 or U7Y_RS16330).
- L-alanylglycine [extracellular space] + ATP [cytosol] + H2O [cytosol] → ADP [cytosol] + L-alanylglycine [cytosol] + H+ [cytosol] + phosphate [cytosol]. L-alanylglycine transport via ABC system, encoded by (U7Y_RS06335 or U7Y_RS06315) or (U7Y_RS06345 or U7Y_RS06305) or (U7Y_RS06330 or U7Y_RS06310) or U7Y_RS14030 or (U7Y_RS06320 or U7Y_RS16330 or U7Y_RS06325).
- L-alanyl-L-histidine [extracellular space] + ATP [cytosol] + H2O [cytosol] → ADP [cytosol] + L-alanyl-L-histidine [cytosol] + H+ [cytosol] + phosphate [cytosol]. L-alanyl-L-histidine transport via ABC system, encoded by (U7Y_RS06335 or U7Y_RS06315) or (U7Y_RS06305 or U7Y_RS06345) or (U7Y_RS06330 or U7Y_RS06310) or U7Y_RS14030 or (U7Y_RS06320 or U7Y_RS16330 or U7Y_RS06325).
- L-alanyl-L-leucine [extracellular space] + ATP [cytosol] + H2O [cytosol] → ADP [cytosol] + L-alanyl-L-leucine [cytosol] + H+ [cytosol] + phosphate [cytosol]. L-alanyl-L-leucine transport via ABC system, encoded by (U7Y_RS06335 or U7Y_RS06315) or (U7Y_RS06305 or U7Y_RS06345) or (U7Y_RS06310 or U7Y_RS06330) or U7Y_RS14030 or (U7Y_RS06320 or U7Y_RS16330 or U7Y_RS06325).
- L-alanine [extracellular space] ⇌ L-alanine [cytosol]. Transport of Alanine via Pat4, encoded by 1158490.3.1219.peg or 1158490.3.1951.peg.
- L-alanyl-L-threonine [extracellular space] + ATP [cytosol] + H2O [cytosol] → ADP [cytosol] + L-alanyl-L-threonine [cytosol] + H+ [cytosol] + phosphate [cytosol]. L-alanyl-L-threonine transport via ABC system, encoded by (U7Y_RS06315 or U7Y_RS06335) or (U7Y_RS06345 or U7Y_RS06305) or (U7Y_RS06310 or U7Y_RS06330) or U7Y_RS14030 or (U7Y_RS06320 or U7Y_RS16330 or U7Y_RS06325).
- L-alanine [extracellular space] + H+ [extracellular space] → L-alanine [cytosol] + H+ [cytosol]. L-alanine transport in via proton symport, encoded by U7Y_RS08125.
- L-alanine [extracellular space] + Sodium [extracellular space] → L-alanine [cytosol] + Sodium [cytosol]. Alanine-Sodium Symporter, encoded by U7Y_RS06430.
- Arbutin [extracellular space] + Phosphoenolpyruvate [cytosol] → Arbutin 6-phosphate [cytosol] + Pyruvate [cytosol]. arbutin transport via PEP:Pyr PTS, encoded by unknown genes and U7Y_RS06775 and unknown genes.
- L-arabinose [extracellular space] + ATP [cytosol] + H2O [cytosol] → ADP [cytosol] + L-arabinose [cytosol] + H+ [cytosol] + phosphate [cytosol]. L-arabinose transport via ABC system (EC 3.6.3.17), encoded by U7Y_RS16215.
- L-arginine [extracellular space] + ATP [cytosol] + H2O [cytosol] → ADP [cytosol] + L-arginine [cytosol] + H+ [cytosol] + phosphate [cytosol]. L-arginine transport via ABC system (EC 3.6.3.21), encoded by 1158490.3.1393_30.peg.
- L-arginine [extracellular space] + Ornithine [cytosol] ⇌ L-arginine [cytosol] + Ornithine [extracellular space]. Y+Lat2 Utilized Transport, encoded by 1158490.3.2141.peg or 1158490.3.2280.peg or 1158490.3.624.peg.
- Arsenobetaine [extracellular space] + ATP [cytosol] + H2O [cytosol] → ADP [cytosol] + Arsenobetaine [cytosol] + H+ [cytosol] + phosphate [cytosol]. arsenobetaine transport in via ABC system, encoded by unknown gene and U7Y_RS05115 and unknown gene.
- Arsenobetaine [extracellular space] + H+ [extracellular space] ⇌ Arsenobetaine [cytosol] + H+ [cytosol]. arsenobetaine transport in via proton symport, encoded by U7Y_RS12675 or U7Y_RS08090.
- arsenite [extracellular space] ⇌ arsenite [cytosol]. arsenite transport via diffusion, encoded by U7Y_RS10460.
- arsenate [extracellular space] ⇌ arsenate [cytosol]. Arsenate transport via permease, encoded by U7Y_RS10460.
- L-aspartate [extracellular space] + H+ [extracellular space] ⇌ L-aspartate [cytosol] + H+ [cytosol]. L-aspartate reversible transport via proton symport, encoded by U7Y_RS13625.
- ATP [cytosol] + Biotin [extracellular space] + H2O [cytosol] → ADP [cytosol] + Biotin [cytosol] + H+ [cytosol] + phosphate [cytosol]. Biotin transport via ABC system, no gene assigned.
- Benzamide [extracellular space] + H+ [extracellular space] ⇌ Benzamide [cytosol] + H+ [cytosol]. Benzamide transport via proton symport, no gene assigned.
- benzoate [cytosol] → benzoate [extracellular space]. beta-glucuronidase reaction product export Benzoate, no gene assigned.
- calcium(2+) [extracellular space] + H+ [cytosol] → calcium(2+) [cytosol] + H+ [extracellular space]. Calcium transport via proton antiport, irreversible, no gene assigned.
- ATP [cytosol] + Cadmium [cytosol] + H2O [cytosol] → ADP [cytosol] + Cadmium [extracellular space] + H+ [cytosol] + phosphate [cytosol]. cadmium transport out via ABC system (EC 3.6.3.3, 3.6.3.46), encoded by U7Y_RS14470.
- ATP [cytosol] + L-cysteinylglycine [extracellular space] + H2O [cytosol] → ADP [cytosol] + L-cysteinylglycine [cytosol] + H+ [cytosol] + phosphate [cytosol]. L-cysteinylglycine transport via ABC system, encoded by (U7Y_RS06335 or U7Y_RS06315) or (U7Y_RS06305 or U7Y_RS06345) or (U7Y_RS06310 or U7Y_RS06330) or U7Y_RS14030 or (U7Y_RS16330 or U7Y_RS06320 or U7Y_RS06325).
- ATP [cytosol] + Choline [extracellular space] + H2O [cytosol] → ADP [cytosol] + Choline [cytosol] + H+ [cytosol] + phosphate [cytosol]. choline transport via ABC system, encoded by (U7Y_RS13925 and U7Y_RS13940 and U7Y_RS13935 and U7Y_RS13930) or U7Y_RS05120.
- Choline [extracellular space] + H+ [extracellular space] ⇌ Choline [cytosol] + H+ [cytosol]. choline transport via proton symport, reversible, encoded by U7Y_RS14755.
- ATP [cytosol] + Choline sulfate [extracellular space] + H2O [cytosol] → ADP [cytosol] + Choline sulfate [cytosol] + H+ [cytosol] + phosphate [cytosol]. Choline ABC transport, encoded by U7Y_RS13925 and U7Y_RS13940 and U7Y_RS13935 and U7Y_RS13930.
- CO2 [extracellular space] ⇌ CO2 [cytosol]. CO2 Transporter via Diffusion, no gene assigned.
- Co2+ [cytosol] ⇌ Co2+ [extracellular space]. cobalt transport in/out via permease (no H+), encoded by U7Y_RS13445 or U7Y_RS13595.
- ATP [cytosol] + L-Carnitine [extracellular space] + H2O [cytosol] → ADP [cytosol] + L-Carnitine [cytosol] + H+ [cytosol] + phosphate [cytosol]. L-carnitine transport via ABC system, encoded by U7Y_RS13935 and U7Y_RS13930 and U7Y_RS13940 and U7Y_RS13925.
- ATP [cytosol] + crotonobetaine [extracellular space] + H2O [cytosol] → ADP [cytosol] + crotonobetaine [cytosol] + H+ [cytosol] + phosphate [cytosol]. Crotono-betaine ABC transport, encoded by U7Y_RS05115 and unknown genes.
- ATP [cytosol] + L-cysteine [extracellular space] + H2O [cytosol] → ADP [cytosol] + L-cysteine [cytosol] + H+ [cytosol] + phosphate [cytosol]. L-cysteine transport via ABC system (EC 3.6.3.21), encoded by U7Y_RS13770.
- Cytidine [extracellular space] + H+ [extracellular space] → Cytidine [cytosol] + H+ [cytosol]. cytidine transport in via proton symport, encoded by U7Y_RS04135.
- Cytidine [extracellular space] + Sodium [extracellular space] → Cytidine [cytosol] + Sodium [cytosol]. Cytidine Transport in via Sodium Symport, encoded by U7Y_RS16685.
- Diacetyl [cytosol] + H+ [extracellular space] → Diacetyl [extracellular space] + H+ [cytosol]. diacetyl transport out via proton antiport, no gene assigned.
- 2-deoxyadenosine [extracellular space] + H+ [extracellular space] ⇌ 2-deoxyadenosine [cytosol] + H+ [cytosol]. deoxyadenosine transport in via proton symport reversible, encoded by U7Y_RS04135 and unknown gene.
- D-alanine [extracellular space] + H+ [extracellular space] ⇌ D-alanine [cytosol] + H+ [cytosol]. D-Alanine Transport via Proton Symport, encoded by (U7Y_RS13890 or U7Y_RS10090) or U7Y_RS08125 or (unknown gene and (U7Y_RS10090 or U7Y_RS13890)).
- Deoxycytidine [extracellular space] + H+ [extracellular space] ⇌ Deoxycytidine [cytosol] + H+ [cytosol]. deoxycytidine transport in via proton symport reversible, encoded by U7Y_RS04135.
- ATP [cytosol] + Gemcitabine [extracellular space] + H2O [cytosol] → ADP [cytosol] + Gemcitabine [cytosol] + H+ [cytosol] + phosphate [cytosol]. Gemcitabine (2,2-difluorodeoxycytidine) Purine nucleoside ABC transporter, no gene assigned.
- 2,2-Difluorodeoxyuridine [cytosol] → 2,2-Difluorodeoxyuridine [extracellular space]. 2,2-Difluorodeoxyuridine export, no gene assigned.
- Deoxyguanosine [extracellular space] + H+ [extracellular space] → Deoxyguanosine [cytosol] + H+ [cytosol]. deoxyguanosine transport in via proton symport, encoded by U7Y_RS04135.
- Deoxyinosine [extracellular space] + H+ [extracellular space] → Deoxyinosine [cytosol] + H+ [cytosol]. deoxyinosine transport in via proton symport, encoded by U7Y_RS04135.
- ATP [cytosol] + 2-deoxy-D-ribose [extracellular space] + H2O [cytosol] → ADP [cytosol] + 2-deoxy-D-ribose [cytosol] + H+ [cytosol] + phosphate [cytosol]. Deoxyribose transport via ABC system, encoded by unknown genes and U7Y_RS16490.
- H+ [extracellular space] + D-serine [extracellular space] ⇌ H+ [cytosol] + D-serine [cytosol]. d_Serine transport via proton symport, encoded by U7Y_RS13890 or U7Y_RS10090.
- Deoxyuridine [extracellular space] + H+ [extracellular space] → Deoxyuridine [cytosol] + H+ [cytosol]. deoxyuridine transport in via proton symport, encoded by U7Y_RS04135.
- H+ [extracellular space] + D-lactate [extracellular space] ⇌ H+ [cytosol] + D-lactate [cytosol]. D-Lactate Transport via Proton Symport, no gene assigned.
- Ethanol [extracellular space] + H+ [extracellular space] ⇌ Ethanol [cytosol] + H+ [cytosol]. ethanol reversible transport via proton symport, no gene assigned.
- L-Fucose 1-phosphate [extracellular space] + 2 phosphate [cytosol] ⇌ L-Fucose 1-phosphate [cytosol] + 2 phosphate [extracellular space]. Fucose 1-phosphate transport via phosphate antiport, encoded by U7Y_RS16255.
- ATP [cytosol] + Fe2+ [extracellular space] + H2O [cytosol] → ADP [cytosol] + Fe2+ [cytosol] + H+ [cytosol] + phosphate [cytosol]. iron (II) transport via ABC system, encoded by U7Y_RS14600 or U7Y_RS14435.
- ATP [cytosol] + Fe3+ [extracellular space] + H2O [cytosol] → ADP [cytosol] + Fe3+ [cytosol] + H+ [cytosol] + phosphate [cytosol]. iron (III) transport via ABC system (EC 3.6.3.30), no gene assigned.
- Fe3+ [extracellular space] → Fe3+ [cytosol]. iron III transport, encoded by U7Y_RS16835 and U7Y_RS16830.
- ATP [cytosol] + Ferrichrome [extracellular space] + H2O [cytosol] → ADP [cytosol] + Ferrichrome [cytosol] + H+ [cytosol] + phosphate [cytosol]. Ferrichrome transport via ABC module, encoded by ((U7Y_RS05170 or U7Y_RS05175) and U7Y_RS05180 and U7Y_RS05185) or unknown genes and U7Y_RS04750 and unknown gene) or (U7Y_RS12630 and U7Y_RS12625) or (U7Y_RS12635 or U7Y_RS06550 or U7Y_RS15730).
- ATP [cytosol] + 2 Citrate [extracellular space] + Fe3+ [extracellular space] + H2O [cytosol] → ADP [cytosol] + 2 Citrate [cytosol] + Fe3+ [cytosol] + H+ [cytosol] + phosphate [cytosol]. iron (III) dicitrate transport via ABC system, encoded by U7Y_RS04570.
- ATP [cytosol] + Folate [cytosol] + H2O [cytosol] → ADP [cytosol] + Folate [extracellular space] + H+ [cytosol] + phosphate [cytosol]. Folate Transport by ABCa11, encoded by 1158490.3.1736_27.peg.
- Formate [extracellular space] + H+ [extracellular space] ⇌ Formate [cytosol] + H+ [cytosol]. formate transport in via proton symport, encoded by U7Y_RS16645 or U7Y_RS13715.
- D-Fructose [extracellular space] + Phosphoenolpyruvate [cytosol] → D-Fructose 1-phosphate [cytosol] + Pyruvate [cytosol]. D-fructose transport via PEP:Pyr PTS, encoded by U7Y_RS05010 and U7Y_RS06775 and U7Y_RS05010 and U7Y_RS05010 and unknown gene.
- D-Glucose 6-phosphate [extracellular space] + 2 phosphate [cytosol] → D-Glucose 6-phosphate [cytosol] + 2 phosphate [extracellular space]. Glucose-6-phosphate transport via phosphate antiport, encoded by U7Y_RS16255.
- galactitol [extracellular space] + Phosphoenolpyruvate [cytosol] → Galactitol 1-phosphate [cytosol] + Pyruvate [cytosol]. Galactitol transport via PEP:Pyr PTS, encoded by U7Y_RS06775 and U7Y_RS16380 and unknown gene and U7Y_RS16370 and U7Y_RS16375.
- ATP [cytosol] + D-Galactose [extracellular space] + H2O [cytosol] → ADP [cytosol] + D-Galactose [cytosol] + H+ [cytosol] + phosphate [cytosol]. D-galactose transport via ABC system (EC 3.6.3.17), no gene assigned.
- D-Glucosamine [extracellular space] + Phosphoenolpyruvate [cytosol] → D-Glucosamine 6-phosphate [cytosol] + Pyruvate [cytosol]. D-glucosamine transport via PEP:Pyr PTS, encoded by U7Y_RS06775 and unknown gene.
- ATP [cytosol] + gamma-butyrobetaine [extracellular space] + H2O [cytosol] → ADP [cytosol] + gamma-butyrobetaine [cytosol] + H+ [cytosol] + phosphate [cytosol]. gbbtn[c] ABC transport, encoded by U7Y_RS05115 and unknown genes.
- D-gluconate [extracellular space] + H+ [extracellular space] ⇌ D-gluconate [cytosol] + H+ [cytosol]. D-gluconate transport via proton symport, reversible, encoded by U7Y_RS14205.
- ATP [cytosol] + D-glucose [extracellular space] + H2O [cytosol] → ADP [cytosol] + D-glucose [cytosol] + H+ [cytosol] + phosphate [cytosol]. D-glucose transport via ABC system (EC 3.6.3.17), encoded by U7Y_RS16215.
- D-glucose [extracellular space] + Phosphoenolpyruvate [cytosol] → D-Glucose 6-phosphate [cytosol] + Pyruvate [cytosol]. D-glucose transport via PEP:Pyr PTS, encoded by ((U7Y_RS16095 or U7Y_RS14375) and (U7Y_RS16095 or U7Y_RS14375) and (U7Y_RS14375 or U7Y_RS08450 or U7Y_RS16095)) or (U7Y_RS06775 and (U7Y_RS14375 or U7Y_RS08450 or U7Y_RS16095) and (U7Y_RS16095 or U7Y_RS14375) and unknown gene and (U7Y_RS14375 or U7Y_RS16095)) or (U7Y_RS16355 and U7Y_RS16355).
- ATP [cytosol] + L-glutamine [extracellular space] + H2O [cytosol] → ADP [cytosol] + L-glutamine [cytosol] + H+ [cytosol] + phosphate [cytosol]. L-glutamine transport via ABC system (EC 3.6.3.21), encoded by 1158490.3.1392_24.peg.
- ATP [cytosol] + L-glutamate [extracellular space] + H2O [cytosol] → ADP [cytosol] + L-glutamate [cytosol] + H+ [cytosol] + phosphate [cytosol]. L-glutamate transport via ABC system (EC 3.6.3.21), encoded by U7Y_RS10985.
- L-glutamate [extracellular space] + H+ [extracellular space] ⇌ L-glutamate [cytosol] + H+ [cytosol]. L-glutamate transport via proton symport, reversible, encoded by U7Y_RS13625.
- ATP [cytosol] + Glycyl-L-asparagine [extracellular space] + H2O [cytosol] → ADP [cytosol] + Glycyl-L-asparagine [cytosol] + H+ [cytosol] + phosphate [cytosol]. Glycyl-L-asparagine transport via ABC system, encoded by (U7Y_RS06315 or U7Y_RS06335) or (U7Y_RS06305 or U7Y_RS06345) or (U7Y_RS06310 or U7Y_RS06330) or U7Y_RS14030 or (U7Y_RS06325 or U7Y_RS06320 or U7Y_RS16330).
- ATP [cytosol] + Glycyl-L-aspartate [extracellular space] + H2O [cytosol] → ADP [cytosol] + Glycyl-L-aspartate [cytosol] + H+ [cytosol] + phosphate [cytosol]. Glycyl-L-aspartate transport via ABC system, encoded by (U7Y_RS06315 or U7Y_RS06335) or (U7Y_RS06345 or U7Y_RS06305) or (U7Y_RS06310 or U7Y_RS06330) or U7Y_RS14030 or (U7Y_RS06320 or U7Y_RS16330 or U7Y_RS06325).
- ATP [cytosol] + glycine betaine [extracellular space] + H2O [cytosol] → ADP [cytosol] + glycine betaine [cytosol] + H+ [cytosol] + phosphate [cytosol]. Glycine betaine transport via ABC system, encoded by unknown genes and U7Y_RS05115) or U7Y_RS05115.
- glycine betaine [extracellular space] + H+ [extracellular space] ⇌ glycine betaine [cytosol] + H+ [cytosol]. Glycine betaine transport via proton symport, reversible, encoded by U7Y_RS08090 or U7Y_RS12675.
- Glycerol 3-phosphate [extracellular space] + H+ [extracellular space] → Glycerol 3-phosphate [cytosol] + H+ [cytosol]. glycerol-3-phosphate transport in via proton symport irreversible, encoded by U7Y_RS16800.
- ATP [cytosol] + Gly-Cys [extracellular space] + H2O [cytosol] → ADP [cytosol] + Gly-Cys [cytosol] + H+ [cytosol] + phosphate [cytosol]. Gly-Cys ABC transporter, encoded by (U7Y_RS06335 or U7Y_RS06315) or (U7Y_RS06345 or U7Y_RS06305) or (U7Y_RS06330 or U7Y_RS06310) or U7Y_RS14030 or (U7Y_RS16330 or U7Y_RS06320 or U7Y_RS06325).
- Glycerol [cytosol] ⇌ Glycerol [extracellular space]. Glycerol Transport via Channel, encoded by U7Y_RS07840.
- ATP [cytosol] + Glycyl-L-glutamine [extracellular space] + H2O [cytosol] → ADP [cytosol] + Glycyl-L-glutamine [cytosol] + H+ [cytosol] + phosphate [cytosol]. Glycyl-L-glutamine transport via ABC system, encoded by (U7Y_RS06335 or U7Y_RS06315) or (U7Y_RS06345 or U7Y_RS06305) or (U7Y_RS06310 or U7Y_RS06330) or U7Y_RS14030 or (U7Y_RS06325 or U7Y_RS16330 or U7Y_RS06320).
- ATP [cytosol] + Glycyl-L-glutamate [extracellular space] + H2O [cytosol] → ADP [cytosol] + Glycyl-L-glutamate [cytosol] + H+ [cytosol] + phosphate [cytosol]. Glycyl-L-glutamate transport via ABC system, encoded by (U7Y_RS06315 or U7Y_RS06335) or (U7Y_RS06345 or U7Y_RS06305) or (U7Y_RS06330 or U7Y_RS06310) or U7Y_RS14030 or (U7Y_RS16330 or U7Y_RS06320 or U7Y_RS06325).
- Glycylleucine [extracellular space] + H+ [extracellular space] → Glycylleucine [cytosol] + H+ [cytosol]. Transport of Glycylleucine by the Apical Pept1 Amino Acid Transporters, encoded by (U7Y_RS06315 or U7Y_RS06335) or (U7Y_RS06305 or U7Y_RS06345) or (U7Y_RS06330 or U7Y_RS06310) or U7Y_RS14030 or (U7Y_RS06320 or U7Y_RS16330 or U7Y_RS06325).
- ATP [cytosol] + Glycyl-L-methionine [extracellular space] + H2O [cytosol] → ADP [cytosol] + Glycyl-L-methionine [cytosol] + H+ [cytosol] + phosphate [cytosol]. Glycyl-L-methionine transport via ABC system, encoded by (U7Y_RS06335 or U7Y_RS06315) or (U7Y_RS06305 or U7Y_RS06345) or (U7Y_RS06310 or U7Y_RS06330) or U7Y_RS14030 or (U7Y_RS16330 or U7Y_RS06320 or U7Y_RS06325).
- ATP [cytosol] + Glycylphenylalanine [extracellular space] + H2O [cytosol] → ADP [cytosol] + Glycylphenylalanine [cytosol] + H+ [cytosol] + phosphate [cytosol]. Glycyl-L-phenylalanine transport via ABC system, encoded by (U7Y_RS06335 or U7Y_RS06315) or (U7Y_RS06305 or U7Y_RS06345) or (U7Y_RS06310 or U7Y_RS06330) or U7Y_RS14030 or (U7Y_RS06325 or U7Y_RS16330 or U7Y_RS06320).

Subsystem: Transport, extracellular